Drug metabolism in Acinetobacter baumannii Ab33333
Subsystem of AGORA2 Acinetobacter baumannii Ab33333, a genome-scale metabolic model of Acinetobacter baumannii Ab33333, version 2.01. It holds 6 reactions and 2 genes.

1. Chloramphenicol Microbiota nitroreduction (CAP_NR)
   Chloramphenicol + H+ + NADPH ⇌ H2O + NADP+ + Nitrosochloramphenicol  (cytosol)
   Genes: 1168590.3.1400.peg or 1168590.3.680.peg

2. Cytochrome Cbb3 oxidase (Ubiquinol), periplasmatic (CCOuqpp)
   4 H+ [cytosol] + 0.5 O2 [cytosol] + Ubiquinol-8 [cytosol] → H2O [cytosol] + 4 H+ [periplasm] + Ubiquinone-8 [cytosol]

3. Clonazepam Microbiota nitroreduction (CZP_NR)
   Clonazepam + 3 H+ + 3 NADPH ⇌ 7-Aminoclonazepam + 2 H2O + 3 NADP+  (cytosol)
   Genes: 1168590.3.1400.peg or 1168590.3.680.peg

4. H+/K+ Gastric/Non-Gastric P-ATPase And ABC ATPase, periplasmatic (HKtpp), EC 3.6.3.10, 3.6.3.12
   ATP [cytosol] + H2O [cytosol] + potassium [periplasm] → ADP [cytosol] + H+ [periplasm] + potassium [cytosol] + phosphate [cytosol]

5. Nitrazepam Microbiota nitroreduction (NZP_NR)
   3 H+ + 3 NADPH + Nitrazepam, Benzalin, Neozepam ⇌ 7-Amino Nitrozepam + 2 H2O + 3 NADP+  (cytosol)
   Genes: 1168590.3.1400.peg or 1168590.3.680.peg

6. NAD(P) transhydrogenase, periplasmatic (THD2pp), EC 1.6.1.1
   2 H+ [periplasm] + NADH [cytosol] + NADP+ [cytosol] → 2 H+ [cytosol] + NAD+ [cytosol] + NADPH [cytosol]

Genes: 1168590.3.1400.peg, 1168590.3.680.peg